One subsystem of Chalmers_halov2 (helloftroy/PhD-Programs), a genome-scale metabolic model of an organism or community that the file does not name: 3 reactions and 1 gene.
The model file names no subsystems; reactions are grouped by the subsystem or pathway that their identifiers have in BiGG, VMH, KEGG or MetaCyc, so a group may be only a fragment of its pathway.

1. (7Z)-3-oxo-hexadec-7-enoyl-[acp] reductase
   7Z-3-oxo-hexadec-7-enoyl-ACPs + NADPH + H+ => 3R-7Z-3-hydroxy-hexadec-7-enoyl-ACPs + NADP+  (cytosol)
   Genes: TD01GL002055

2. (9Z)-3-oxo-octadec-9-enoyl-[acp] reductase
   9Z-3-oxo-octadec-9-enoyl-ACPs + NADPH + H+ => 3R-9Z-3-hydroxy-octadec-9-enoyl-ACPs + NADP+  (cytosol)
   Genes: TD01GL002055

3. (5Z)-3-oxo-tetradec-5-enoyl-[acyl-carrier-protein] reductase
   5Z-3-oxo-tetradec-5-enoyl-ACPs + NADPH + H+ => 3R-5Z-3-hydroxy-tetradec-5-enoyl-ACPs + NADP+  (cytosol)
   Genes: TD01GL002055

Subsystem: oleate biosynthesis IV (anaerobic)